Pathway: RNA polymerase - Novosphingobium sp. THN1
KEGG pathway not03020
Organism: Novosphingobium sp. THN1 (Prokaryotes > Bacteria > Alphaproteobacteria > Novosphingobium)
Projected from a reference pathway through KEGG orthologs, so not all of it need apply to this organism.
Only part of this genome's gene assignments is listed here.
Class: Genetic Information Processing > Transcription

[Genes]
C7W88_15475: DNA-directed RNA polymerase subunit alpha [K03040; EC 2.7.7.6]
rpoB (C7W88_06020): DNA-directed RNA polymerase subunit beta [K03043; EC 2.7.7.6]
C7W88_05415: DNA-directed RNA polymerase subunit omega [K03060; EC 2.7.7.6]
